A KEGG organism pathway
Organism: Ruegeria sp. TM1040 (Prokaryotes > Bacteria > Alphaproteobacteria > Ruegeria)
Projected from a reference pathway through KEGG orthologs, so not all of it need apply to this organism.

Genes
TM1040_R0007: tRNA-Met [K14230]
TM1040_R0010: tRNA-Met [K14230]
TM1040_R0027: tRNA-Met [K14230]
TM1040_R0054: tRNA-Met [K14230]
TM1040_R0068: tRNA-Met [K14230]
TM1040_R0076: tRNA-Met [K14230]
TM1040_R0081: tRNA-Met [K14230]
TM1040_0010: Chaperone DnaK [K04043]
TM1040_0597: chaperonin GroEL [K04077; EC 5.6.1.7]
TM1040_2097: ChaC-like protein [K07232; EC 4.3.2.7]

Name of this pathway: Integrated stress response (ISR) signaling pathway - Ruegeria sp. TM1040
KEGG pathway sit04156
Class: Cellular Processes > Cell growth and death
